Aromatic Compound degradation in an organism or community that the file does not name
Subsystem of SRR9220104.asm1 (Gibbons-Lab/2021_microbiome_course_data), a genome-scale metabolic model of an organism or community that the file does not name. It holds 8 reactions and 8 genes.
The model file names no subsystems; reactions are grouped by the subsystem or pathway that their identifiers have in BiGG, VMH, KEGG or MetaCyc, so a group may be only a fragment of its pathway.

- Benzyl alcohol + Nicotinamide adenine dinucleotide ⇌ Benzaldehyde + H+ + Nicotinamide adenine dinucleotide - reduced in the cytosol. Benzyl alcohol dehydrogenase (EC 1.1.1.1, 1.1.1.21, 1.1.1.90), encoded by k141_31_129.
- Benzaldehyde + H2O + Nicotinamide adenine dinucleotide ⇌ Benzoate + 2 H+ + Nicotinamide adenine dinucleotide - reduced in the cytosol. Benzaldehyde dehydrogenase (EC 1.2.1.28, 1.2.1.29), encoded by k141_656_160.
- Fumarate + Toluene ⇌ Benzylsuccinate in the cytosol. Benzylsuccinate synthase (EC 4.1.99.11), encoded by k141_655_2 and k141_757_20.
- Benzylsuccinate + Succinyl-CoA ⇌ Benzylsuccinyl-CoA + Succinate in the cytosol. Benzylsuccinate CoA-transferase (EC 2.8.3.15), encoded by k141_441_514.
- Benzylsuccinyl-CoA + Flavin adenine dinucleotide oxidized ⇌ Flavin adenine dinucleotide reduced + E-Phenylitaconyl-CoA in the cytosol. Benzylsuccinyl-CoA dehydrogenase, no gene assigned.
- H2O + E-Phenylitaconyl-CoA ⇌ (Hydroxymethylphenyl)succinyl-CoA in the cytosol. Phenylitaconyl-CoA hydratase (EC 4.2.1.-), encoded by k141_251_188.
- (Hydroxymethylphenyl)succinyl-CoA + Nicotinamide adenine dinucleotide ⇌ H+ + Nicotinamide adenine dinucleotide - reduced + O-Succinylbenzoyl-CoA in the cytosol. 2-[hydroxy(phenyl)methyl]-succinyl-CoA dehydrogenase, encoded by k141_656_49.
- 4-Hydroxybenzaldehyde + H2O + Nicotinamide adenine dinucleotide ⇌ 4-Hydroxybenzoate + 2 H+ + Nicotinamide adenine dinucleotide - reduced in the cytosol. 4-hydroxybenzaldehyde dehydrogenase (EC 1.2.1.28, 1.2.1.64), encoded by k141_31_156 or k141_656_160.

Genes: k141_31_129, k141_656_160, k141_441_514, k141_655_2, k141_757_20, k141_656_49, k141_251_188, k141_31_156